One subsystem of mmc4 (jimkell/mostSandbox), a genome-scale metabolic model of Streptococcus pyogenes: 13 reactions and 18 genes.
The model file names no subsystems; reactions are grouped by the subsystem or pathway that their identifiers have in BiGG, VMH, KEGG or MetaCyc, so a group may be only a fragment of its pathway.

- Glycogen + Phosphate -> D-Glucose 1-phosphate in the cytosol. glycogen phosphorylase (EC 2.4.1.1), encoded by Spy49_1025c.
- L-Lactate + NAD+ <-> H+ + NADH + Pyruvate in the cytosol. L-lactate dehydrogenase (EC 1.1.1.27), encoded by Spy49_0904c.
- CoA + NAD+ + Pyruvate -> Acetyl-CoA + CO2 + NADH in the cytosol. pyruvate dehydrogenase (EC 1.2.1, 1.2.1.51, 1.2.4.1), encoded by (Spy49_0807) and (Spy49_0808) and (Spy49_0809) and (Spy49_0810).
- ATP + D-Glucose -> ADP + D-Glucose 6-phosphate + H+ in the cytosol. hexokinase (D-glucose:ATP) (EC 2.7.1.2), encoded by Spy49_1181c.
- D-Glucose 6-phosphate <-> D-Fructose 6-phosphate in the cytosol. glucose-6-phosphate isomerase (EC 5.3.1.9), encoded by Spy49_0188.
- ATP + D-Fructose 6-phosphate -> ADP + D-Fructose 1,6-bisphosphate + H+ in the cytosol. phosphofructokinase (EC 2.7.1.11), encoded by Spy49_1018c.
- D-Fructose 1,6-bisphosphate <-> Dihydroxyacetone phosphate + Glyceraldehyde 3-phosphate in the cytosol. fructose-bisphosphate aldolase (EC 4.1.2.13), encoded by Spy49_1559c.
- Dihydroxyacetone phosphate <-> Glyceraldehyde 3-phosphate in the cytosol. triose-phosphate isomerase (EC 5.3.1.1), encoded by Spy49_0516.
- Glyceraldehyde 3-phosphate + NAD+ + Phosphate <-> 3-Phospho-D-glyceroyl phosphate + H+ + NADH in the cytosol. glyceraldehyde-3-phosphate dehydrogenase (NAD) (EC 1.2.1.12), encoded by Spy49_0234.
- 3-Phospho-D-glyceroyl phosphate + ADP <-> 3-Phospho-D-glycerate + ATP in the cytosol. phosphoglycerate kinase (EC 2.7.2.3), encoded by Spy49_1553c.
- 3-Phospho-D-glycerate <-> D-Glycerate 2-phosphate in the cytosol. phosphoglycerate mutase (EC 5.4.2.1), encoded by (Spy49_0505c) or (Spy49_1143c) or (Spy49_1379c).
- D-Glycerate 2-phosphate <-> H2O + Phosphoenolpyruvate in the cytosol. enolase (EC 4.2.1.11), encoded by Spy49_0563.
- ADP + H+ + Phosphoenolpyruvate -> ATP + Pyruvate in the cytosol. pyruvate kinase (EC 2.7.1.40), encoded by Spy49_1017c.

Genes: Spy49_1559c, Spy49_1025c, Spy49_1018c, Spy49_0516, Spy49_0505c, Spy49_1143c, Spy49_1379c, Spy49_1553c, Spy49_0904c, Spy49_0188, Spy49_1181c, Spy49_0234, Spy49_1017c, Spy49_0807, Spy49_0808, Spy49_0809, Spy49_0810, Spy49_0563

Subsystem: Glycolysis / Gluconeogenesis